Path2Models BMID000000142744: Ubiquinone and other terpenoid-quinone biosynthesis
Organism: Mesotoga prima MesG1.Ag.4.2
1 reaction and 2 genes.
The model assigns no subsystems; reactions are grouped by the KEGG pathway of their KEGG reaction, so a group may be only a fragment of its pathway. Arrows are two-way because the pipeline did not curate directions.

reaction | equation | compartment | EC | gene rule | PMID
MNXR32524_i: L-tyrosine:2-oxoglutarate aminotransferase | 2-oxoglutarate + L-tyrosine zwitterion ⇌ 3-(4-hydroxyphenyl)pyruvate + L-glutamate | intracellular | 2.6.1.1, 2.6.1.5, 2.6.1.57, 2.6.1.9 | THEBA_RS02340 or aspC | -

Genes: THEBA_RS02340, aspC